EMBL GEMs Mycoplasma pneumoniae M129: Transport
Organism: Mycoplasma pneumoniae M129
45 reactions and 14 genes.
The model file names no subsystems; reactions are grouped by the subsystem or pathway that their identifiers have in BiGG, VMH, KEGG or MetaCyc, so a group may be only a fragment of its pathway.

1. N acetyl D mannosamine proton symport
   N-Acetyl-D-mannosamine [extracellular space] + H+ [extracellular space] => N-Acetyl-D-mannosamine [cytosol] + H+ [cytosol]

2. AMP transport inout via proton symport
   AMP [extracellular space] + H+ [extracellular space] <=> AMP [cytosol] + H+ [cytosol]

3. L asparagine reversible transport via proton symport
   L-Asparagine [extracellular space] + H+ [extracellular space] <=> L-Asparagine [cytosol] + H+ [cytosol]

4. L aspartate reversible transport via proton symport
   L-Aspartate [extracellular space] + H+ [extracellular space] <=> L-Aspartate [cytosol] + H+ [cytosol]

5. Calcium efflux  via ABC system, EC 3.6.3, 3.6.3.8
   ATP [cytosol] + Calcium [cytosol] + H2O [cytosol] => ADP [cytosol] + H+ [cytosol] + Phosphate [cytosol] + Calcium [extracellular space]
   Genes: NP_109897.1

6. Chloride transport via proton antiport (2:1) (periplasm)
   H+ [cytosol] + 2 Chloride [extracellular space] <=> 2 Chloride [cytosol] + H+ [extracellular space]

7. COAt
   Coenzyme A [extracellular space] <=> Coenzyme A [cytosol]

8. Copper transport via ABC system, EC 3.6.3.4
   ATP [cytosol] + H2O [cytosol] + Cu2+ [extracellular space] => ADP [cytosol] + Cu2+ [cytosol] + H+ [cytosol] + Phosphate [cytosol]

9. Cys Gly transport in via symport
   Cys-Gly [extracellular space] + H+ [extracellular space] => Cys-Gly [cytosol] + H+ [cytosol]

10. Dodecanoate transport via proton symport
   Dodecanoate (n-C12:0) [periplasm] + H+ [periplasm] => Dodecanoate (n-C12:0) [cytosol] + H+ [cytosol]

11. Iron (II) transport via ABC system
   ATP [cytosol] + H2O [cytosol] + Fe2+ [extracellular space] => ADP [cytosol] + Fe2+ [cytosol] + H+ [cytosol] + Phosphate [cytosol]
   Genes: NP_109714.1 or NP_110252.1 or NP_110345.1

12. Folate transport via proton simport
   H+ [extracellular space] + Folate [extracellular space] <=> H+ [cytosol] + Folate [cytosol]

13. D-fructose transport via PEP:Pyr PTS
   Phosphoenolpyruvate [cytosol] + D-Fructose [extracellular space] => D-Fructose 1-phosphate [cytosol] + Pyruvate [cytosol]
   Genes: NP_109766.1

14. Galactitol transport via PEP:Pyr PTS
   Phosphoenolpyruvate [cytosol] + Galactitol [extracellular space] => Galactitol 1-phosphate [cytosol] + Pyruvate [cytosol]

15. D-glucose transport via PEP:Pyr PTS
   Phosphoenolpyruvate [cytosol] + D-Glucose [extracellular space] => D-Glucose 6-phosphate [cytosol] + Pyruvate [cytosol]
   Genes: NP_109741.1 and NP_109895.1 and NP_110316.1

16. L-glutamine transport via ABC system, EC 3.6.3.21
   ATP [cytosol] + H2O [cytosol] + L-Glutamine [extracellular space] => ADP [cytosol] + L-Glutamine [cytosol] + H+ [cytosol] + Phosphate [cytosol]

17. L glutamate transport via proton symport  reversible
   L-Glutamate [extracellular space] + H+ [extracellular space] <=> L-Glutamate [cytosol] + H+ [cytosol]

18. Glycerol transport via uniport (facilitated diffusion)
   Glycerol [extracellular space] => Glycerol [cytosol]
   Genes: NP_109731.1

19. Hexadecanoate transport via proton symport
   H+ [periplasm] + Hexadecanoate (n-C16:0) [periplasm] => H+ [cytosol] + Hexadecanoate (n-C16:0) [cytosol]

20. L histidine reversible transport via proton symport
   H+ [extracellular space] + L-Histidine [extracellular space] <=> H+ [cytosol] + L-Histidine [cytosol]

21. Isocitrate transport in via Mg complex
   H+ [extracellular space] + Magnesium [extracellular space] + Isocitrate [extracellular space] => H+ [cytosol] + Isocitrate [cytosol] + Magnesium [cytosol]

22. L isoleucine reversible transport via proton symport
   H+ [extracellular space] + L-Isoleucine [extracellular space] <=> H+ [cytosol] + L-Isoleucine [cytosol]

23. L leucine reversible transport via proton symport
   H+ [extracellular space] + L-Leucine [extracellular space] <=> H+ [cytosol] + L-Leucine [cytosol]

24. MAN6P transport inout via proton symport
   H+ [extracellular space] + D-Mannose 6-phosphate [extracellular space] <=> H+ [cytosol] + D-Mannose 6-phosphate [cytosol]

25. Mannitol transport via PEP:Pyr PTS
   Phosphoenolpyruvate [cytosol] + D-Mannitol [extracellular space] => D-Mannitol 1-phosphate [cytosol] + Pyruvate [cytosol]
   Genes: NP_109741.1 and NP_110316.1 and NP_110340.1

26. Manganese transport in via proton symport
   H+ [extracellular space] + Mn2+ [extracellular space] => H+ [cytosol] + Mn2+ [cytosol]

27. O-antigen unit (O5) translocase
   H+ [periplasm] + Undecaprenyl diphosphate galactose-rhamnose-mannose-abequose-acetyl [cytosol] => H+ [cytosol] + Undecaprenyl diphosphate galactose-rhamnose-mannose-abequose-acetyl [periplasm]

28. O-antigen unit (O5) translocase
   Undecaprenyl diphosphate galactose-rhamnose-mannose-abequose-acetyl [periplasm] => Undecaprenyl diphosphate galactose-rhamnose-mannose-abequose-acetyl [extracellular space]

29. Octadecanoate transport via proton symport
   H+ [periplasm] + Octadecanoate (n-C18:0) [periplasm] => H+ [cytosol] + Octadecanoate (n-C18:0) [cytosol]

30. Octadecenoate transport via proton symport
   H+ [periplasm] + Octadecenoate (n-C18:1) [periplasm] => H+ [cytosol] + Octadecenoate (n-C18:1) [cytosol]

31. L phenylalanine reversible transport via proton symport
   H+ [extracellular space] + L-Phenylalanine [extracellular space] <=> H+ [cytosol] + L-Phenylalanine [cytosol]

32. Phosphate transport via ABC system, EC 3.6.3.27
   ATP [cytosol] + H2O [cytosol] + Phosphate [extracellular space] => ADP [cytosol] + H+ [cytosol] + 2 Phosphate [cytosol]
   Genes: NP_110298.1

33. QUINtex
   Quinate [extracellular space] <=> Quinate [periplasm]

34. Riboflavin transport in via proton symport
   H+ [extracellular space] + Riboflavin [extracellular space] => H+ [cytosol] + Riboflavin [cytosol]

35. SKMt2
   H+ [extracellular space] + Shikimate [extracellular space] <=> H+ [cytosol] + Shikimate [cytosol]

36. Thymine transport inout via proton symport
   H+ [extracellular space] + Thymine [extracellular space] <=> H+ [cytosol] + Thymine [cytosol]

37. L threonine reversible transport via proton symport
   H+ [extracellular space] + L-Threonine [extracellular space] <=> H+ [cytosol] + L-Threonine [cytosol]

38. L tryptophan reversible transport via proton symport
   H+ [extracellular space] + L-Tryptophan [extracellular space] <=> H+ [cytosol] + L-Tryptophan [cytosol]

39. Tetradecanoate transport via proton symport
   H+ [periplasm] + Tetradecanoate (n-C14:0) [periplasm] => H+ [cytosol] + Tetradecanoate (n-C14:0) [cytosol]

40. L tyrosine reversible transport via proton symport
   H+ [extracellular space] + L-Tyrosine [extracellular space] <=> H+ [cytosol] + L-Tyrosine [cytosol]

41. UMP transport in via proton symport
   H+ [extracellular space] + UMP [extracellular space] <=> H+ [cytosol] + UMP [cytosol]

42. L valine reversible transport via proton symport
   H+ [extracellular space] + L-Valine [extracellular space] <=> H+ [cytosol] + L-Valine [cytosol]

43. Zinc transport via ABC system, EC 3.6.3.5
   ATP [cytosol] + H2O [cytosol] + Zinc [extracellular space] => ADP [cytosol] + H+ [cytosol] + Phosphate [cytosol] + Zinc [cytosol]

44. Cobalt transport via ABC system
   ATP [cytosol] + H2O [cytosol] + Co2+ [extracellular space] => ADP [cytosol] + Co2+ [cytosol] + H+ [cytosol] + Phosphate [cytosol]
   Genes: NP_109881.1 and NP_109882.1 and NP_109883.1

45. Cobalt (Co+2) transport via diffusion (extracellular to cytoplasm)
   Co2+ [cytosol] <=> Co2+ [extracellular space]

Genes: NP_109897.1, NP_109881.1, NP_109882.1, NP_109883.1, NP_109714.1, NP_110252.1, NP_110345.1, NP_109766.1, NP_109741.1, NP_109895.1, NP_110316.1, NP_109731.1, NP_110340.1, NP_110298.1